Cardiolipin Biosynthesis CL(10:0/12:0/14:1(9Z)/26:1(11Z)) (PW003774)

Organism: Saccharomyces cerevisiae S288C
Source: YMDB

Proteins:
Probable 1-acyl-sn-glycerol-3-phosphate acyltransferase (SLC1, YDL052C, P33333); Glycerol-3-phosphate O-acyltransferase 1 (GPT1, YBL011W, P32784); Glycerol-3-phosphate O-acyltransferase 2 (GPT2, YKR067W, P36148); Lysophospholipid acyltransferase (ALE1, YOR175C, Q08548); CDP-diacylglycerol--glycerol-3-phosphate 3-phosphatidyltransferase (PGS1, YCL004W, P25578); Phosphatidate cytidylyltransferase (CDS1, YBR029C, P38221); Cardiolipin synthase (CRD1, YDL142C, Q07560); Lipase 5 (TGL5, YOR081C, Q12043); Lipase 4 (TGL4, YKR089C, P36165); Phosphatidylglycerophosphatase GEP4, mitochondrial (GEP4, YHR100C, P38812); Taz1p (N1NWI7); Cld1p (N1P9W4); Mitochondrial distribution and morphology protein 35 (MDM35, YKL053C-A, O60200); Mitochondrial distribution and morphology protein 10 (MDM10, YAL010C, P18409); Maintenance of mitochondrial morphology protein 1 (MMM1, YLL006W, P41800); Mitochondrial distribution and morphology protein 34 (MDM34, YGL219C, P53083); Phosphatidate cytidylyltransferase, mitochondrial (TAM41, YGR046W, P53230); Protein UPS1, mitochondrial (UPS1, YLR193C, Q05776); Lysophosphatidic acid:oleoyl-CoA acyltransferase 1 (LOA1, YPR139C, Q06508); Mitochondrial distribution and morphology protein 12 (MDM12, YOL009C, Q92328)

Metabolites:
Coenzyme A; Glycerol 3-phosphate; Pyrophosphate; LPA(16:0/0:0); Cytidine triphosphate; Palmityl-CoA; Dihydroxyacetone phosphate; Cytidine monophosphate; NADPH; NADP; hexadec-2-enoyl-CoA; palmitoyl-CoA; hydron; water; phosphate; PA(16:0/16:1(9Z)); CL(10:0/12:0/14:1(9Z)/26:1(11Z)); 1-MLCL(0:0/10:0/12:0/14:1(9Z)); 2-MLCL(10:0/12:0/14:1(9Z)/0:0); CDP-DG(10:0/12:0); CDP-DG(14:1(9Z)/26:1(11Z)); PA(10:0/12:0); PGP(16:0/16:0); PG(16:0/16:0); Glycerone phosphate

Reactions of these enzymes among the pathway's metabolites:
1. PA(10:0/12:0) + Hydrogen Ion + Cytidine triphosphate => Pyrophosphate + CDP-DG(10:0/12:0); enzyme: Phosphatidate cytidylyltransferase (CDS1), Phosphatidate cytidylyltransferase, mitochondrial (TAM41)
2. CDP-DG(10:0/12:0) + Glycerol 3-phosphate => PGP(16:0/16:0) + Hydrogen Ion + Cytidine monophosphate; enzyme: CDP-diacylglycerol--glycerol-3-phosphate 3-phosphatidyltransferase (PGS1)
3. PGP(16:0/16:0) + water => phosphate + PG(16:0/16:0); enzyme: Phosphatidylglycerophosphatase GEP4, mitochondrial (GEP4)
4. PG(16:0/16:0) + CDP-DG(14:1(9Z)/26:1(11Z)) => Cytidine monophosphate + Hydrogen Ion + CL(10:0/12:0/14:1(9Z)/26:1(11Z)); enzyme: Cardiolipin synthase (CRD1)
5. CL(10:0/12:0/14:1(9Z)/26:1(11Z)) => 1-MLCL(0:0/10:0/12:0/14:1(9Z)); enzyme: Cld1p (N1P9W4)
6. 2-MLCL(10:0/12:0/14:1(9Z)/0:0) => CL(10:0/12:0/14:1(9Z)/26:1(11Z)); enzyme: Taz1p (N1NWI7)